Lactobacillus rapi DSM 19907 = JCM 15042 (Tjmoutinho/Lactobacillus), a genome-scale metabolic model of Lentilactobacillus rapi DSM 19907 = JCM 15042: subsystems with one or two reactions
The model file names no subsystems; reactions are grouped by the subsystem or pathway that their identifiers have in BiGG, VMH, KEGG or MetaCyc, so a group may be only a fragment of its pathway.

S-adenosyl-L-methionine cycle I
- S-Ribosylhomocysteine → Homocysteine + 4-5-dihydroxy-2-3-pentanedione in the cytosol. S-ribosylhomocysteine lyase (EC 4.4.1.21), encoded by 1423795_._4_._peg_._1122.

superpathway of purines degradation in plants
- H2O + H+ + Guanosine ⇌ NH3 + Xanthosine in the cytosol. Guanosine aminohydrolase (EC 3.5.4.15), encoded by 1423795_._4_._peg_._2547.

Ethylbenzene degradation
- H2O + 2-Hydroxy-6-oxo-octa-2,4-dienoate ⇌ H+ + Propionate + Oxopent-4-enoate in the cytosol. 2-Hydroxy-6-oxo-octa-2,4-dienoate acylhydrolase (EC 3.7.1.-), encoded by 1423795_._4_._peg_._24.

(aminomethyl)phosphonate degradation
- H2O + PPi → 2 Phosphate + H+ in the cytosol. diphosphate phosphohydrolase (EC 3.6.1.1), encoded by 1423795_._4_._peg_._483 or 1423795_._4_._peg_._484.

Phosphonate and phosphinate metabolism
- CTP + Ciliatine ⇌ PPi + H+ + CMPciliatine in the cytosol. CTP:ethanolamine-phosphate cytidylyltransferase (EC 2.7.7.14), encoded by 1423795_._4_._peg_._618.

Taurine and hypotaurine metabolism
- ATP + Acetate ⇌ ADP + Acetylphosphate in the cytosol. ATP:acetate phosphotransferase (EC 2.7.2.1, 2.7.2.15), encoded by 1423795_._4_._peg_._1238 or 1423795_._4_._peg_._1239 or 1423795_._4_._peg_._245 or 1423795_._4_._peg_._3416 or 1423795_._4_._peg_._3417.
- Phosphate + Acetyl-CoA ⇌ CoA + Acetylphosphate in the cytosol. acetyl-CoA:phosphate acetyltransferase (EC 2.3.1.8), encoded by 1423795_._4_._peg_._769.

2-deoxy-D-glucose 6-phosphate degradation
- NAD + 2-Deoxy-D-gluconate ⇌ NADH + H+ + 3-Dehydro-2-deoxy-D-gluconate in the cytosol. 2-deoxy-D-gluconate 3-dehydrogenase (EC 1.1.1.125), encoded by 1423795_._4_._peg_._1313.

L-proline biosynthesis II (from arginine)
- H2O + 2 H+ + Citrulline ⇌ CO2 + NH3 + Ornithine in the cytosol. L-Citrulline N5-carbamoyldihydrolase (EC 3.5.1.20), encoded by 1423795_._4_._peg_._1601 or 1423795_._4_._peg_._920.

poly(ribitol phosphate) wall teichoic acid biosynthesis I (B. subtilis)
- UDP-N-acetyl-D-mannosamine + Undecaprenyl diphospho N-acetyl-glucosamine ⇌ UDP + N-Acetyl-beta-D-mannosaminyl-1,4-N-acetyl-D- glucosaminyldiphosphoundecaprenol in the cytosol. UDP-N-acetyl-D-mannosamine:N-acetyl-beta-D-glucosaminyldiphosphoundecaprenol beta-1,4-N-acetylmannosaminyltransferase (EC 2.4.1.187), encoded by 1423795_._4_._peg_._2803.

Steroid biosynthesis
- S-Adenosyl-L-methionine + Cycloartenol ⇌ S-Adenosyl-homocysteine + H+ + 24-Methylenecycloartanol in the cytosol. rxn07312 (EC 2.1.1.41), encoded by 1423795_._4_._peg_._403 or 1423795_._4_._peg_._405.
- S-Adenosyl-L-methionine + Zymosterol ⇌ S-Adenosyl-homocysteine + H+ + Fecosterol in the cytosol. S-Adenosyl-L-methionine:zymosterol C-methyltransferase (EC 2.1.1.41), encoded by 1423795_._4_._peg_._403 or 1423795_._4_._peg_._405.

fructan biosynthesis
- 2 Sucrose ⇌ D-Glucose + 1F-beta-D-Fructosylsucrose in the cytosol. sucrose:sucrose 1'-beta-D-fructosyltransferase (EC 2.4.1.99), encoded by 1423795_._4_._peg_._2801 or 1423795_._4_._peg_._2802 or 1423795_._4_._peg_._976.

glycerol degradation I
- Glycerol [cytosol] ⇌ Glycerol [extracellular]. glycerol transport in/out via diffusion reversible, encoded by 1423795_._4_._peg_._1745.

citrate lyase activation
- ATP + Dephospho-CoA ⇌ Adenine + 2'-(5''-triphosphoribosyl)-3'-dephospho-CoA in the cytosol. ATP:3'-dephospho-CoA 5-triphosphoribosyltransferase (EC 2.4.2.52, 2.7.8.25), encoded by 1423795_._4_._peg_._100.

Clavulanic acid biosynthesis
- L-Arginine + Glyceraldehyde3-phosphate ⇌ Phosphate + H+ + L-N2-(2-Carboxyethyl)arginine in the cytosol. rxn03762 (EC 2.5.1.66), encoded by 1423795_._4_._peg_._111 or 1423795_._4_._peg_._1486.

Riboflavin metabolism
- ATP + Riboflavin ⇌ ADP + FMN + H+ in the cytosol. ATP:riboflavin 5'-phosphotransferase (EC 2.7.1.26), encoded by 1423795_._4_._peg_._295 and 1423795_._4_._peg_._295.
- ATP + FMN → PPi + FAD in the cytosol. ATP:FMN adenylyltransferase (EC 2.7.7.2), encoded by 1423795_._4_._peg_._295 and 1423795_._4_._peg_._295.

Aminobenzoate degradation
- H2O + Benzamide → NH3 + Benzoate in the cytosol. Acylamide aminohydrolase (EC 3.5.1.4), encoded by 1423795_._4_._peg_._3631.
- H2O + Dihydrophloroglucinol ⇌ H+ + 3-Hydroxy-5-oxohexanoate in the cytosol. rxn07622 (EC 3.7.1.-), encoded by 1423795_._4_._peg_._24.

acetyl-CoA fermentation to butanoate II
- NADP + 3-Hydroxybutanoyl-CoA ⇌ NADPH + 2 H+ + Acetoacetyl-CoA in the cytosol. (S)-3-Hydroxybutanoyl-CoA:NADP+ oxidoreductase (EC 1.1.1.157, 1.1.1.36), encoded by 1423795_._4_._peg_._3250.

Synthesis and degradation of ketone bodies
- H2O + Acetyl-CoA + Acetoacetyl-CoA → CoA + H+ + HMG-CoA in the cytosol. acetyl-CoA:acetoacetyl-CoA C-acetyltransferase (thioester-hydrolysing, carboxymethyl-forming) (EC 2.3.3.10, 4.1.3.5), encoded by 1423795_._4_._peg_._258 or 1423795_._4_._peg_._259.

1,3-propanediol biosynthesis (engineered)
- D-Glucose [extracellular] + H+ [extracellular] ⇌ D-Glucose [cytosol] + H+ [cytosol]. D-glucose transport in via proton symport, encoded by 1423795_._4_._peg_._1867 or 1423795_._4_._peg_._1868.

Arachidonic acid metabolism
- 2 GSH + 15(S)-HPETE ⇌ H2O + Oxidized glutathione + 15(S)-HETE in the cytosol. Glutathione: 15-HPETE oxidoreductase (EC 1.11.1.9), encoded by 1423795_._4_._peg_._1085.
- 2 GSH + 5(S)-HPETE ⇌ H2O + Oxidized glutathione + 5-HETE in the cytosol. Glutathione: 5-HPETE oxidoreductase (EC 1.11.1.9), encoded by 1423795_._4_._peg_._1085.

Ether lipid metabolism
- CMP + 2 H+ + Plasmenylethanolamine ⇌ CDPethanolamine + 1-Alkenyl-2-acylglycerol in the cytosol. rxn07261 (EC 2.7.8.1), encoded by 1423795_._4_._peg_._2506.
- CDPethanolamine + 1-Alkyl-2-acylglycerol ⇌ CMP + 2 H+ + 1-Alkyl-2-acylglycerophosphoethanolamine in the cytosol. CDPethanolamine:1-alkyl-2-acylglycerol ethanolaminephosphotransferase (EC 2.7.8.1), encoded by 1423795_._4_._peg_._2506.

Lipoic acid metabolism
- ATP + Lipoate ⇌ PPi + Lipoyl-AMP in the cytosol. ATP:lipoate adenylyltransferase (EC 2.7.7.63), encoded by 1423795_._4_._peg_._1295 or 1423795_._4_._peg_._2719 or 1423795_._4_._peg_._2720.

DDT degradation
- H2O + 6-Oxo-2-hydroxy-7-(4'-chlorophenyl)-3,8,8-trichloroocta-2E,4E,7E- trienoate ⇌ H+ + 2-(4'-Chlorophenyl)-3,3-dichloropropenoate + 2-Hydroxy-3-chloropenta-2,4-dienoate in the cytosol. rxn06905 (EC 3.7.1.-), encoded by 1423795_._4_._peg_._24.

Chloroalkane and chloroalkene degradation
- NAD + trans-3-Chloro-2-propene-1-ol ⇌ NADH + H+ + 3-Chloroallyl aldehyde in the cytosol. trans-3-Chloro-2-propene-1-ol:NAD+ oxidoreductase (EC 1.1.1.1), encoded by 1423795_._4_._peg_._2040 or 1423795_._4_._peg_._2181 or 1423795_._4_._peg_._2182 or 1423795_._4_._peg_._2734 or 1423795_._4_._peg_._3659 or 1423795_._4_._peg_._609 or 1423795_._4_._peg_._795.
- NAD + cis-3-Chloro-2-propene-1-ol ⇌ NADH + H+ + cis-3-Chloroallyl aldehyde in the cytosol. cis-3-Chloro-2-propene-1-ol:NAD+ oxidoreductase (EC 1.1.1.1), encoded by 1423795_._4_._peg_._2040 or 1423795_._4_._peg_._2181 or 1423795_._4_._peg_._2182 or 1423795_._4_._peg_._2734 or 1423795_._4_._peg_._3659 or 1423795_._4_._peg_._609 or 1423795_._4_._peg_._795.

Flavone and flavonol biosynthesis
- S-Adenosyl-L-methionine + Apigenin ⇌ S-Adenosyl-homocysteine + H+ + Acacetin in the cytosol. S-Adenosyl-L-methionine:5,7,4'-trihydroxyflavone 4'-O-methyltransferase (EC 2.1.1.75), encoded by 1423795_._4_._peg_._2065 or 1423795_._4_._peg_._2066.

rubber biosynthesis
- Isopentenyldiphosphate + Farnesyldiphosphate → PPi + H+ + trans,trans,cis-Geranylgeranyl diphosphate in the cytosol. Farnesyl diphosphate:Isopentenyl diphosphate farnesyl cistransferase (EC 2.5.1.-), encoded by 1423795_._4_._peg_._276 or 1423795_._4_._peg_._277.

beta-Alanine metabolism
- beta-Alanyl-CoA ⇌ NH3 + Acrylyl-CoA in the cytosol. beta-alanyl-CoA ammonia-lyase (acryloyl-CoA-forming) (EC 4.3.1.6), encoded by 1423795_._4_._peg_._3864 or 1423795_._4_._peg_._3865.
- NADH + 2 H+ + beta-Alanine ⇌ H2O + NAD + 3-Aminopropanal in the cytosol. 3-aminopropanal:NAD+ oxidoreductase (EC 1.2.1.-, 1.2.1.19, 1.2.1.3), encoded by 1423795_._4_._peg_._2043.

Nitrogen metabolism
- H2O + NADP + Nitrite ⇌ NADPH + H+ + Nitrate in the cytosol. nitrite:NADP+ oxidoreductase (EC 1.7.1.2, 1.7.1.3), encoded by 1423795_._4_._peg_._1614.

sophoraflavanone G biosynthesis
- DMAPP + Leachianone G ⇌ PPi + H+ + Sophoraflavanone G in the cytosol. dimethylallyl-diphosphate:leachianone-G 2''-dimethylallyltransferase (EC 2.5.1.71), encoded by 1423795_._4_._peg_._575 or 1423795_._4_._peg_._576.

heterolactic fermentation
- NAD + 6-Phospho-D-gluconate ⇌ NADH + CO2 + D-Ribulose5-phosphate in the cytosol. rxn11040 (EC 1.1.1.343, 1.1.1.44), encoded by 1423795_._4_._peg_._2749 or 1423795_._4_._peg_._2750 or 1423795_._4_._peg_._3695 or 1423795_._4_._peg_._3696.

ATP biosynthesis
- ADP [cytosol] + Phosphate [cytosol] + 4 H+ [extracellular] ⇌ H2O [cytosol] + ATP [cytosol] + 3 H+ [cytosol]. F(1)-ATPase (EC 3.6.3.14, 7.1.2.2), encoded by 1423795_._4_._peg_._106 and 1423795_._4_._peg_._107 and 1423795_._4_._peg_._108 and 1423795_._4_._peg_._109.

adenosylcobalamin biosynthesis II (aerobic)
- S-Adenosyl-L-methionine + UroporphyrinogenIII ⇌ S-Adenosyl-homocysteine + H+ + Precorrin 1 in the cytosol. S-adenosyl-L-methionine:uroporphyrinogen-III C-methyltransferase (EC 2.1.1.107), encoded by 1423795_._4_._peg_._29.
- S-Adenosyl-L-methionine + Precorrin 1 ⇌ S-Adenosyl-homocysteine + Precorrin 2 in the cytosol. S-adenosyl-L-methionine:precorrin-1 C-methyltransferase (EC 2.1.1.107), encoded by 1423795_._4_._peg_._29.

D-Alanine metabolism
- L-Alanine ⇌ D-Alanine in the cytosol. alanine racemase (EC 5.1.1.1), encoded by (1423795_._4_._peg_._1473 or 1423795_._4_._peg_._1474) or (1423795_._4_._peg_._671 or 1423795_._4_._peg_._672).
- ATP + 2 D-Alanine → ADP + Phosphate + H+ + Ala-Ala in the cytosol. D-AlanineD-Alanine ligase (ADP-forming) (EC 6.3.2.4), no gene assigned.

Dioxin degradation
- H2O + 2-Hydroxy-6-oxo-(2'-aminophenyl)-hexa-2,4-dienoate ⇌ H+ + Anthranilate + Oxopent-4-enoate in the cytosol. 2-Hydroxy-6-oxo-(2'-aminophenyl)-hexa-2,4-dienoate benzoylhydrolase (EC 3.7.1.-, 3.7.1.13), encoded by 1423795_._4_._peg_._24.

Lipopolysaccharide biosynthesis
- CTP + KDO → PPi + H+ + CMP-KDO in the cytosol. CTP:3-deoxy-D-manno-octulosonate cytidylyltransferase (EC 2.7.7.38), encoded by 1423795_._4_._peg_._278.

superpathway of methylglyoxal degradation
- D-Lactate + Ubiquinone-8 → Pyruvate + Ubiquinol-8 in the cytosol. D-lactate dehydrogenase (EC 1.1.-.-, 1.1.2.4, 1.1.5.-), encoded by 1423795_._4_._peg_._268 or 1423795_._4_._peg_._3460 or 1423795_._4_._peg_._886.

dibenzothiophene desulfurization
- H2O + 2'-Hydroxybiphenyl-2-sulfinate ⇌ Sulfite + 2-Biphenylol in the cytosol. 2'-hydroxybiphenyl-2-sulfinate sulfohydrolase (EC 3.13.1.3), encoded by 1423795_._4_._peg_._3059 or 1423795_._4_._peg_._3060 or 1423795_._4_._peg_._3626 or 1423795_._4_._peg_._3627 or 1423795_._4_._peg_._3628.

lactose degradation II
- H2O + 3-Ketolactose ⇌ beta-D-Glucose + 3-Keto-beta-D-galactose in the cytosol. 3-Ketolactose galactohydrolase (EC 3.2.1.23), encoded by 1423795_._4_._peg_._3562.

Toluene degradation
- NAD + (Hydroxymethylphenyl)succinyl-CoA ⇌ NADH + H+ + Benzoylsuccinyl-CoA in the cytosol. (3S)-3-Hydroxyacyl-CoA:NAD+ oxidoreductase (EC 1.1.1.35), encoded by 1423795_._4_._peg_._3250.

Carotenoid biosynthesis
- Violaxanthin ⇌ Neoxanthin in the cytosol. violaxanthin-neoxanthin isomerase (epoxide-opening) (EC 5.3.99.9), encoded by 1423795_._4_._peg_._2781 or 1423795_._4_._peg_._2912 or 1423795_._4_._peg_._959.
- 9'-cis-Neoxanthin ⇌ 9-cis-Violaxanthin in the cytosol. violaxanthin-neoxanthin isomerase (epoxide-opening) (EC 5.3.99.9), encoded by 1423795_._4_._peg_._2781 or 1423795_._4_._peg_._2912 or 1423795_._4_._peg_._959.

Cyanoamino acid metabolism
- (Z)-Phenylacetaldehyde oxime ⇌ H2O + Benzyl cyanide in the cytosol. (Z)-phenylacetaldehyde-oxime hydro-lyase (EC 4.99.1.7), encoded by 1423795_._4_._peg_._1473 or 1423795_._4_._peg_._1474.

Metabolism of xenobiotics by cytochrome P450
- NADH + H+ + Chloral hydrate ⇌ H2O + NAD + Trichloroethanol in the cytosol. Trichloroethanol:NAD+ oxidoreductase (EC 1.1.1.1), encoded by 1423795_._4_._peg_._2040 or 1423795_._4_._peg_._2181 or 1423795_._4_._peg_._2182 or 1423795_._4_._peg_._2734 or 1423795_._4_._peg_._3659 or 1423795_._4_._peg_._609 or 1423795_._4_._peg_._795.

Glycosphingolipid biosynthesis - ganglio series
- CMP-N-acetylneuraminate + GM3 ⇌ CMP + H+ + GD3 in the cytosol. CMP-N-acetylneuraminate:alpha-N-acetylneuraminyl-2,3-beta-D-galactoside alpha-2,8-N-acetylneuraminyltransferase (EC 2.4.99.8), encoded by 1423795_._4_._peg_._556.
- H2O + GM1 ⇌ Galactose + GM2 in the cytosol. D-Galactosyl-N-acetyl-D-galactosaminyl-(N-acetylneuraminyl)-D- galactosyl-D-glucosylceramide galactohydrolase (EC 3.2.1.23), encoded by 1423795_._4_._peg_._3562.

Zeatin biosynthesis
- ATP + DMAPP ⇌ PPi + H+ + Isopentenyl-ATP in the cytosol. 2-Isopentenyl-diphosphate:ATP delta2-isopentenyltransferase (EC 2.5.1.-, 2.5.1.112), encoded by 1423795_._4_._peg_._474.
- ADP + DMAPP ⇌ PPi + H+ + Isopentenyl-ADP in the cytosol. 2-Isopentenyl-diphosphate:ADP delta2-isopentenyltransferase (EC 2.5.1.-, 2.5.1.112), encoded by 1423795_._4_._peg_._474.

L-lysine biosynthesis V
- NADPH + H+ + N2-Acetyl-L-aminoadipyl-delta-phosphate → NADP + Phosphate + N2-Acetyl-L-aminoadipate semialdehyde in the cytosol. rxn04658 (EC 1.2.1.-), encoded by 1423795_._4_._peg_._2259.

Sesquiterpenoid and triterpenoid biosynthesis
- Farnesyldiphosphate ⇌ PPi + H+ + alpha-Farnesene in the cytosol. (2E,6E)-farnesyl-diphosphate lyase [(3E,6E)-alpha-farnesene-forming] (EC 4.2.3.46), encoded by 1423795_._4_._peg_._2219 or 1423795_._4_._peg_._2220 or 1423795_._4_._peg_._2221.

superpathway of cytosolic glycolysis (plants), pyruvate dehydrogenase and TCA cycle
- NAD + CoA + 2-Oxoglutarate ⇌ NADH + CO2 + Succinyl-CoA in the cytosol. 2-Oxoglutarate dehydrogenase complex (EC 1.2.1.M9, 1.2.4.2, 1.8.1.4), encoded by 1423795_._4_._peg_._3143 or 1423795_._4_._peg_._3145.

Drug metabolism - other enzymes
- PRPP + 5-FU ⇌ PPi + 5-Fluorouridine monophosphate in the cytosol. 5-fluorouridine monophosphate:diphosphate phospho-alpha-D-ribosyl-transferase (EC 2.4.2.10), encoded by 1423795_._4_._peg_._1171.
- H2O + H+ + 5'-Deoxy-5-fluorocytidine ⇌ NH3 + Doxifluridine in the cytosol. 5'-deoxy-5-fluorocytidine aminohydrolase (EC 3.5.4.5), encoded by 1423795_._4_._peg_._560.

Styrene degradation
- H2O + Acrylamide → NH3 + Acrylate in the cytosol. AMID5 (EC 3.5.1.4), encoded by 1423795_._4_._peg_._3631.

C5-Branched dibasic acid metabolism
- CO2 + 2-Oxobutyrate ⇌ H+ + Methyloxaloacetate in the cytosol. methyloxaloacetate carboxy-lyase (2-oxobutanoate-forming) (EC 4.1.1.3), encoded by 1423795_._4_._peg_._432.

sedoheptulose bisphosphate bypass
- ATP + Sedoheptulose7-phosphate ⇌ ADP + H+ + Sedoheptulose 1,7-bisphosphate in the cytosol. ATP:Sedoheptulose 7-phosphate 1-phosphotransferase (EC 2.7.1.11), encoded by 1423795_._4_._peg_._1444 or 1423795_._4_._peg_._705 or 1423795_._4_._peg_._706.

pentose phosphate pathway (oxidative branch) I
- NADP + D-glucose-6-phosphate ⇌ NADPH + H+ + 6-phospho-D-glucono-1-5-lactone in the cytosol. D-glucose-6-phosphate:NADP+ 1-oxidoreductase (EC 1.1.1.363, 1.1.1.49), encoded by 1423795_._4_._peg_._2748.

superpathway of pentose and pentitol degradation
- D-Arabinonate ⇌ H2O + 2-Dehydro-3-deoxy-D-xylonate in the cytosol. D-Arabinonate hydro-lyase (EC 4.2.1.5), encoded by 1423795_._4_._peg_._3566.

L-leucine degradation I
- NAD + CoA + 4MOP → NADH + CO2 + Isovaleryl-CoA in the cytosol. 4-methyl-2-oxopentanoate:NAD+ oxidoreductase (CoA-mehtylpropanoylating) (EC 1.2.1.25), no gene assigned.

enterobacterial common antigen biosynthesis
- UDP-N-acetylglucosamine + Undecaprenylphosphate → UMP + Undecaprenyl diphospho N-acetyl-glucosamine in the cytosol. UDP-N-acetyl-D-glucosamine:undecaprenyl-phosphate N-acetyl-D-glucosamine phosphotransferase (EC 2.7.8.33), no gene assigned.

L-isoleucine degradation I
- NAD + CoA + 3MOP → NADH + CO2 + 2-Methylbutyryl-CoA in the cytosol. (S)-3-methyl-2-oxopentanoate:NAD+ 2-oxidoreductase (CoA-methylbutanoylating) (EC 1.2.1.-, 1.2.1.25), no gene assigned.